Biosynthesis of vancomycin group antibiotics in Scheffersomyces stipitis (strain ATCC 58785 / CBS 6054 / NBRC 10063 / NRRL Y-11545)
Subsystem of Path2Models BMID000000141041, a genome-scale metabolic model of Scheffersomyces stipitis (strain ATCC 58785 / CBS 6054 / NBRC 10063 / NRRL Y-11545). It holds 1 reaction and 1 gene.
The model assigns no subsystems; reactions are grouped by the KEGG pathway of their KEGG reaction, so a group may be only a fragment of its pathway. Arrows are two-way because the pipeline did not curate directions.

1. dTDPglucose 4,6-hydro-lyase, EC 4.2.1.46
   H2O + dTDP-4-dehydro-6-deoxy-alpha-D-glucose ⇌ dTDP-alpha-D-glucose  (intracellular)
   Genes: GAL102